Cardiolipin Biosynthesis CL(16:0/22:6(4Z,7Z,10Z,13Z,16Z,19Z)/18:0/16:0) (SMP0092925, PW093946)

Organism: Rattus norvegicus
Category: Metabolic

Description
Cardiolipin (CL) is an important component of the inner mitochondrial membrane where it constitutes about 20% of the total lipid composition. It is essential for the optimal function of numerous enzymes that are involved in mitochondrial energy metabolism (Wikipedia). Cardiolipin biosynthesis occurs mainly in the mitochondria, but there also exists an alternative synthesis route for CDP-diacylglycerol that takes place in the endoplasmic reticulum. This second route may supplement this pathway. All membrane-localized enzymes are coloured dark green in the image. First, dihydroxyacetone phosphate (or glycerone phosphate) from glycolysis is used by the cytosolic enzyme glycerol-3-phosphate dehydrogenase [NAD(+)] to synthesize sn-glycerol 3-phosphate. Second, the mitochondrial outer membrane enzyme glycerol-3-phosphate acyltransferase esterifies an acyl-group to the sn-1 position of sn-glycerol 3-phosphate to form 1-acyl-sn-glycerol 3-phosphate (lysophosphatidic acid or LPA). Third, the enzyme 1-acyl-sn-glycerol-3-phosphate acyltransferase converts LPA into phosphatidic acid (PA or 1,2-diacyl-sn-glycerol 3-phosphate) by esterifying an acyl-group to the sn-2 position of the glycerol backbone. PA is then transferred to the inner mitochondrial membrane to continue cardiolipin synthesis. Fourth, magnesium-dependent phosphatidate cytidylyltransferase catalyzes the conversion of PA into CDP-diacylglycerol. Fifth, CDP-diacylglycerol--glycerol-3-phosphate 3-phosphatidyltransferase synthesizes phosphatidylglycerophosphate (PGP). Sixth, phosphatidylglycerophosphatase and protein-tyrosine phosphatase dephosphorylates PGP to form phosphatidylglycerol (PG). Last, cardiolipin synthase catalyzes the synthesis of cardiolipin by transferring a phosphatidyl group from a second CDP-diacylglycerol to PG. It requires a divalent metal cation cofactor.

Reactions and transport
1. NADH + Dihydroxyacetone phosphate + Hydrogen Ion => NAD + Glycerol 3-phosphate; catalysed by Glycerol-3-phosphate dehydrogenase [NAD(+)], cytoplasmic (Gpd1l)
2. Palmityl-CoA + Glycerol 3-phosphate => Coenzyme A + LPA(16:0/0:0); catalysed by Glycerol-3-phosphate acyltransferase 2, mitochondrial (Gpat2)
3. Docosahexaenoyl-CoA + LPA(16:0/0:0) => Coenzyme A + PA(16:0/22:6(4Z,7Z,10Z,13Z,16Z,19Z)); catalysed by 1-acylglycerol-3-phosphate O-acyltransferase 1
4. Transport: PA(16:0/22:6(4Z,7Z,10Z,13Z,16Z,19Z)) [Mitochondrial Outer Membrane] => PA(16:0/22:6(4Z,7Z,10Z,13Z,16Z,19Z)) [Mitochondrial Inner Membrane]
5. Cytidine triphosphate + PA(16:0/22:6(4Z,7Z,10Z,13Z,16Z,19Z)) => CDP-DG(16:0/22:6(4Z,7Z,10Z,13Z,16Z,19Z)) + Pyrophosphate; catalysed by Phosphatidate cytidylyltransferase (Cds2); EC 2.7.7.41
6. CDP-DG(16:0/22:6(4Z,7Z,10Z,13Z,16Z,19Z)) + Glycerol 3-phosphate => Cytidine monophosphate + PGP(16:0/22:6(4Z,7Z,10Z,13Z,16Z,19Z)); catalysed by CDP-diacylglycerol--glycerol-3-phosphate 3-phosphatidyltransferase (Pgs1); EC 2.7.8.5
7. Water + PGP(16:0/22:6(4Z,7Z,10Z,13Z,16Z,19Z)) => PG(16:0/22:6(4Z,7Z,10Z,13Z,16Z,19Z)) + Phosphate; catalysed by Phosphatidylglycerophosphatase and protein-tyrosine phosphatase 1 (Ptpmt1)
8. PG(16:0/22:6(4Z,7Z,10Z,13Z,16Z,19Z)) + CDP-DG(18:0/16:0) => Cytidine monophosphate + CL(16:0/22:6(4Z,7Z,10Z,13Z,16Z,19Z)/18:0/16:0); catalysed by Cardiolipin synthase (CMP-forming) (Crls1)

Linked pathways
Glycolysis via Dihydroxyacetone phosphate

Proteins
Phosphatidate cytidylyltransferase (Cds2, G3V8W2); Phosphatidylglycerophosphatase and protein-tyrosine phosphatase 1 (Ptpmt1, G3V7B6); CDP-diacylglycerol--glycerol-3-phosphate 3-phosphatidyltransferase (Pgs1, D4A5W8); Cardiolipin synthase (CMP-forming) (Crls1, Q5U2V5); Glycerol-3-phosphate dehydrogenase [NAD(+)] (Gpd1l, D3ZAP9); Glycerol-3-phosphate acyltransferase 2, mitochondrial (Gpat2, D3ZI76); 1-acylglycerol-3-phosphate O-acyltransferase 1

Metabolites
CDP-DG(16:0/22:6(4Z,7Z,10Z,13Z,16Z,19Z)); CDP-DG(18:0/16:0); CL(16:0/22:6(4Z,7Z,10Z,13Z,16Z,19Z)/18:0/16:0); Coenzyme A; Cytidine monophosphate; Cytidine triphosphate; Dihydroxyacetone phosphate; Docosahexaenoyl-CoA; Glycerol 3-phosphate; Hydrogen Ion; LPA(16:0/0:0); NAD; NADH; PA(16:0/22:6(4Z,7Z,10Z,13Z,16Z,19Z)); PG(16:0/22:6(4Z,7Z,10Z,13Z,16Z,19Z)); PGP(16:0/22:6(4Z,7Z,10Z,13Z,16Z,19Z)); Palmityl-CoA; Phosphate; Pyrophosphate; Water